Generated from BioCyc Pathway/Genome Database (streppneumo/isp): glycine biosynthesis II
Organism: an organism or community that the file does not name
3 reactions.
The model file names no subsystems; reactions are grouped by the subsystem or pathway that their identifiers have in BiGG, VMH, KEGG or MetaCyc, so a group may be only a fragment of its pathway.

1. RXN-8629
   a [glycine-cleavage complex H protein] N6-dihydrolipoyl-L-lysine: + NAD+: C21H26N7O14P2 <=> a [glycine-cleavage complex H protein] N6-lipoyl-L-lysine: + NADH: C21H27N7O14P2 + H+: H  (CCO-CYTOSOL)

2. P-protein (GCVP-RXN)
   glycine: C2H5NO2 + a [glycine-cleavage complex H protein] N6-lipoyl-L-lysine: <=> a [glycine-cleavage complex H protein] N6-aminomethyldihydrolipoyl-L-lysine: + CO2: CO2  (CCO-CYTOSOL)

3. S-aminomethyldihydrolipoylprotein:(6S)-tetrahydrofolate aminomethyltransferase (ammonia-forming) (GCVT-RXN)
   a [glycine-cleavage complex H protein] N6-aminomethyldihydrolipoyl-L-lysine: + tetrahydrofolate: C19H21N7O6 <=> a [glycine-cleavage complex H protein] N6-dihydrolipoyl-L-lysine: + 5,10-methylenetetrahydrofolate: C20H21N7O6 + ammonia: H3N  (CCO-CYTOSOL)